A KEGG organism pathway
Organism: Corynebacterium macginleyi (Prokaryotes > Bacteria > Actinomycetota > Corynebacterium)
Projected from a reference pathway through KEGG orthologs, so not all of it need apply to this organism.

## Reaction sequence 1
1. beta-D-Glucose 6-phosphate <=> D-Glucono-1,5-lactone 6-phosphate. beta-D-Glucose 6-phosphate + NADP+ <=> D-Glucono-1,5-lactone 6-phosphate + NADPH + H+ (R02736, EC 1.1.1.363, 1.1.1.49). Catalysed by glucose-6-phosphate 1-dehydrogenase: GWO64_005880. Alternatively: beta-D-Glucose 6-phosphate + NAD+ <=> D-Glucono-1,5-lactone 6-phosphate + NADH + H+ (R10907, EC 1.1.1.363). Catalysed by glucose-6-phosphate 1-dehydrogenase: GWO64_005880.
2. D-Glucono-1,5-lactone 6-phosphate <=> 6-Phospho-D-gluconate. D-Glucono-1,5-lactone 6-phosphate + H2O <=> 6-Phospho-D-gluconate (R02035, EC 3.1.1.31). Catalysed by 6-phosphogluconolactonase: pgl (GWO64_005870).
3. 6-Phospho-D-gluconate <=> D-Ribulose 5-phosphate. 6-Phospho-D-gluconate + NADP+ <=> D-Ribulose 5-phosphate + CO2 + NADPH + H+ (R01528, EC 1.1.1.44). Catalysed by 6-phosphogluconate dehydrogenase: gndA (GWO64_006315). Alternatively: 6-Phospho-D-gluconate + NAD+ <=> D-Ribulose 5-phosphate + CO2 + NADH + H+ (R10221, EC 1.1.1.343). Catalysed by 6-phosphogluconate dehydrogenase: gndA.
4. D-Ribulose 5-phosphate <=> D-Xylulose 5-phosphate (R01529, EC 5.1.3.1). Catalysed by ribulose-phosphate 3-epimerase: rpe (GWO64_005795).
5. From the product of step 3: D-Ribulose 5-phosphate <=> D-Ribose 5-phosphate. D-Ribose 5-phosphate <=> D-Ribulose 5-phosphate (R01056, EC 5.3.1.6). Catalysed by ribose 5-phosphate isomerase B: GWO64_003190.
6. D-Ribose 5-phosphate + D-Xylulose 5-phosphate <=> Sedoheptulose 7-phosphate + D-Glyceraldehyde 3-phosphate. Sedoheptulose 7-phosphate + D-Glyceraldehyde 3-phosphate <=> D-Ribose 5-phosphate + D-Xylulose 5-phosphate (R01641, EC 2.2.1.1). Catalysed by transketolase: GWO64_005890.
7. Sedoheptulose 7-phosphate + D-Glyceraldehyde 3-phosphate <=> D-Erythrose 4-phosphate + D-Fructose 6-phosphate (R08575, EC 2.2.1.2). Catalysed by transaldolase: tal (GWO64_005885).
8. D-Erythrose 4-phosphate + D-Xylulose 5-phosphate <=> D-Fructose 6-phosphate + D-Glyceraldehyde 3-phosphate. D-Fructose 6-phosphate + D-Glyceraldehyde 3-phosphate <=> D-Erythrose 4-phosphate + D-Xylulose 5-phosphate (R01067, EC 2.2.1.1). Catalysed by transketolase: GWO64_005890.
9. D-Fructose 6-phosphate <=> alpha-D-Glucose 6-phosphate. alpha-D-Glucose 6-phosphate <=> D-Fructose 6-phosphate (R13199, EC 5.3.1.9). Catalysed by glucose-6-phosphate isomerase: pgi (GWO64_008470).
10. alpha-D-Glucose 6-phosphate <=> beta-D-Glucose 6-phosphate (R02739, EC 5.3.1.9). Catalysed by glucose-6-phosphate isomerase: pgi.

## Reaction sequence 2
1. Acetyl-CoA <=> Acetyl phosphate. Acetyl-CoA + Orthophosphate <=> CoA + Acetyl phosphate (R00230, EC 2.3.1.8). Catalysed by phosphate acetyltransferase: pta (GWO64_010750).
2. Acetyl phosphate <=> Acetate. ATP + Acetate <=> ADP + Acetyl phosphate (R00315, EC 2.7.2.1). Catalysed by acetate kinase: GWO64_010745.

## Reaction sequence 3 (genes listed for only part of it)
1. CO2 + D-Ribulose 1,5-bisphosphate <=> 3-Phospho-D-glycerate. Reaction R00024. No gene is listed for this step.
2. 3-Phospho-D-glycerate <=> 3-Phospho-D-glyceroyl phosphate. ATP + 3-Phospho-D-glycerate <=> ADP + 3-Phospho-D-glyceroyl phosphate (R01512, EC 2.7.2.3). Catalysed by phosphoglycerate kinase: GWO64_005855.
3. 3-Phospho-D-glyceroyl phosphate <=> D-Glyceraldehyde 3-phosphate. D-Glyceraldehyde 3-phosphate + Orthophosphate + NAD+ <=> 3-Phospho-D-glyceroyl phosphate + NADH + H+ (R01061, EC 1.2.1.12). Catalysed by glyceraldehyde 3-phosphate dehydrogenase (phosphorylating): gap (GWO64_005850), GWO64_008175.
4. D-Glyceraldehyde 3-phosphate <=> Glycerone phosphate (R01015, EC 5.3.1.1). Catalysed by triosephosphate isomerase (TIM): GWO64_005860.
5. D-Glyceraldehyde 3-phosphate + Glycerone phosphate <=> D-Fructose 1,6-bisphosphate. D-Fructose 1,6-bisphosphate <=> Glycerone phosphate + D-Glyceraldehyde 3-phosphate (R01068, EC 4.1.2.13). Catalysed by fructose-bisphosphate aldolase, class II: fbaA (GWO64_010855).
6. D-Fructose 1,6-bisphosphate <=> D-Fructose 6-phosphate. D-Fructose 1,6-bisphosphate + H2O <=> D-Fructose 6-phosphate + Orthophosphate (R00762, EC 3.1.3.11). Catalysed by fructose-1,6-bisphosphatase II: glpX (GWO64_007870).
7. D-Fructose 6-phosphate + D-Glyceraldehyde 3-phosphate <=> D-Erythrose 4-phosphate + D-Xylulose 5-phosphate. Reaction R01067 (GWO64_005890), as in step 8 of reaction sequence 1.
8. D-Erythrose 4-phosphate + Glycerone phosphate <=> Sedoheptulose 1,7-bisphosphate. Sedoheptulose 1,7-bisphosphate <=> Glycerone phosphate + D-Erythrose 4-phosphate (R01829, EC 4.1.2.13). Catalysed by fructose-bisphosphate aldolase, class II: fbaA.
9. From the product of step 7: D-Erythrose 4-phosphate + D-Fructose 6-phosphate <=> Sedoheptulose 7-phosphate + D-Glyceraldehyde 3-phosphate. Reaction R08575 (tal), as in step 7 of reaction sequence 1.
10. From the product of step 8: Sedoheptulose 1,7-bisphosphate <=> Sedoheptulose 7-phosphate. Reaction R01845. No gene is listed for this step.
11. Sedoheptulose 7-phosphate + D-Glyceraldehyde 3-phosphate <=> D-Ribose 5-phosphate + D-Xylulose 5-phosphate. Reaction R01641 (GWO64_005890), as in step 6 of reaction sequence 1.
12. D-Ribose 5-phosphate <=> D-Ribulose 5-phosphate. Reaction R01056 (GWO64_003190), as in step 5 of reaction sequence 1.
13. From the product of step 11: D-Xylulose 5-phosphate <=> D-Ribulose 5-phosphate. Reaction R01529 (rpe), as in step 4 of reaction sequence 1.
14. D-Ribulose 5-phosphate <=> D-Ribulose 1,5-bisphosphate. Reaction R01523. No gene is listed for this step.

## Reaction sequence 4 (genes listed for only part of it)
1. Oxaloacetate + Propanoyl-CoA <=> 2-Methylcitrate. Reaction R00931. No gene is listed for this step.
2. 2-Methylcitrate <=> 2-Methyl-trans-aconitate. Reaction R11263. No gene is listed for this step.
3. 2-Methyl-trans-aconitate <=> (Z)-But-2-ene-1,2,3-tricarboxylate. Reaction R11264. No gene is listed for this step.
4. (Z)-But-2-ene-1,2,3-tricarboxylate <=> (2S,3R)-3-Hydroxybutane-1,2,3-tricarboxylate. (2S,3R)-3-Hydroxybutane-1,2,3-tricarboxylate <=> (Z)-But-2-ene-1,2,3-tricarboxylate + H2O (R04425, EC 4.2.1.99). Catalysed by aconitate hydratase A / 2-methylisocitrate dehydratase: GWO64_006060.
5. (2S,3R)-3-Hydroxybutane-1,2,3-tricarboxylate <=> Succinate. Reaction R00409. No gene is listed for this step.
6. Succinate <=> Fumarate. Quinone + Succinate <=> Hydroquinone + Fumarate (R02164, EC 1.3.5.1). Catalysed by succinate dehydrogenase flavoprotein subunit: GWO64_001295; succinate dehydrogenase iron-sulfur subunit: GWO64_001300; succinate dehydrogenase cytochrome b subunit: GWO64_001290.
7. Fumarate <=> (S)-Malate. (S)-Malate <=> Fumarate + H2O (R01082, EC 4.2.1.2). Catalysed by fumarate hydratase, class II: GWO64_007875.
8. (S)-Malate <=> Oxaloacetate. (S)-Malate + NAD+ <=> Oxaloacetate + NADH + H+ (R00342, EC 1.1.1.37). Catalysed by malate dehydrogenase: GWO64_003255. Alternatively: (S)-Malate + Quinone <=> Oxaloacetate + Hydroquinone (R00361, EC 1.1.5.4). Catalysed by malate dehydrogenase (quinone): mqo (GWO64_004835).

## Reaction sequence 5 (genes listed for only part of it)
1. Sulfate <=> Adenylyl sulfate. ATP + Sulfate <=> Diphosphate + Adenylyl sulfate (R00529, EC 2.7.7.4). Catalysed by sulfate adenylyltransferase subunit 1: GWO64_010980; sulfate adenylyltransferase subunit 2: GWO64_010985.
2. Adenylyl sulfate <=> 3'-Phosphoadenylyl sulfate. Reaction R00509. No gene is listed for this step.
3. 3'-Phosphoadenylyl sulfate <=> Sulfite. Thioredoxin + 3'-Phosphoadenylyl sulfate <=> Thioredoxin disulfide + Sulfite + Adenosine 3',5'-bisphosphate (R02021, EC 1.8.4.8). Catalysed by phosphoadenosine phosphosulfate reductase: GWO64_010990.
4. Sulfite <=> Hydrogen sulfide. Hydrogen sulfide + 6 Oxidized ferredoxin + 3 H2O <=> Sulfite + 6 Reduced ferredoxin + 6 H+ (R00859, EC 1.8.7.1). Catalysed by sulfite reductase (ferredoxin): GWO64_009085.

## Reaction sequence 6 (genes listed for only part of it)
1. Nitrate <=> Nitrite. Nitrite + Acceptor + H2O <=> Nitrate + Reduced acceptor (R00798, EC 1.7.99.-). Catalysed by nitrate reductase / nitrite oxidoreductase, alpha subunit: GWO64_007280; nitrate reductase / nitrite oxidoreductase, beta subunit: narH (GWO64_007285); nitrate reductase gamma subunit: narI (GWO64_007295).
2. Nitrite <=> Nitric oxide. Nitric oxide + H2O + Ferricytochrome c <=> Nitrite + Ferrocytochrome c + H+ (R00783, EC 1.7.2.1). Catalysed by nitrite reductase (NO-forming): GWO64_007300. Alternatively: Nitric oxide + H2O + Oxidized azurin <=> Nitrite + Reduced azurin + H+ (R00785, EC 1.7.2.1). Catalysed by nitrite reductase (NO-forming): GWO64_007300.
3. Nitric oxide <=> Nitrous oxide. Reaction R00294. No gene is listed for this step.
4. Nitrous oxide <=> Nitrogen. Reaction R02804. No gene is listed for this step.

## Further reactions
- Acetyl-CoA <=> Malonyl-CoA. ATP + Acetyl-CoA + HCO3- <=> ADP + Orthophosphate + Malonyl-CoA (R00742, EC 6.4.1.2). Catalysed by acetyl-CoA/propionyl-CoA/long-chain acyl-CoA carboxylase, biotin carboxylase, biotin carboxyl carrier protein: GWO64_009265, GWO64_009745.
- Propenoyl-CoA <=> Propanoyl-CoA. Propanoyl-CoA + NADP+ <=> Propenoyl-CoA + NADPH + H+ (R00919, EC 1.3.1.-). Catalysed by acrylyl-CoA reductase (NADPH): GWO64_011710.
- Propanoyl-CoA <=> (S)-Methylmalonyl-CoA. ATP + Propanoyl-CoA + HCO3- <=> ADP + Orthophosphate + (S)-Methylmalonyl-CoA (R01859, EC 6.4.1.3). Catalysed by acetyl-CoA/propionyl-CoA/long-chain acyl-CoA carboxylase, biotin carboxylase, biotin carboxyl carrier protein: GWO64_009265, GWO64_009745; propionyl-CoA/long-chain acyl-CoA carboxylase carboxyl transferase subunit: GWO64_009720; acyl-CoA carboxylase epsilon subunit: GWO64_009725.
- Pyruvate <=> Oxaloacetate. ATP + Pyruvate + HCO3- <=> ADP + Orthophosphate + Oxaloacetate (R00344, EC 6.4.1.1). Catalysed by pyruvate carboxylase: GWO64_009785.
- 2-Oxoglutarate <=> Isocitrate. Isocitrate + NADP+ <=> 2-Oxoglutarate + CO2 + NADPH + H+ (R00267, EC 1.1.1.42). Catalysed by isocitrate dehydrogenase: GWO64_009875.
- Isocitrate <=> cis-Aconitate. Isocitrate <=> cis-Aconitate + H2O (R01900, EC 4.2.1.3). Catalysed by aconitate hydratase A / 2-methylisocitrate dehydratase: GWO64_006060.
- cis-Aconitate <=> Citrate. Citrate <=> cis-Aconitate + H2O (R01325, EC 4.2.1.3). Catalysed by aconitate hydratase A / 2-methylisocitrate dehydratase: GWO64_006060.
- Oxaloacetate + Acetyl-CoA <=> Citrate. Citrate + CoA <=> Acetyl-CoA + H2O + Oxaloacetate (R00351, EC 2.3.3.1). Catalysed by citrate synthase: GWO64_008600.
- Isocitrate <=> Oxalosuccinate. Isocitrate + NADP+ <=> Oxalosuccinate + NADPH + H+ (R01899, EC 1.1.1.42). Catalysed by isocitrate dehydrogenase: GWO64_009875.
- Oxalosuccinate <=> 2-Oxoglutarate. Oxalosuccinate <=> 2-Oxoglutarate + CO2 (R00268, EC 1.1.1.42). Catalysed by isocitrate dehydrogenase: GWO64_009875.
- 2-Oxoglutarate <=> L-Glutamate. L-Glutamate + NADP+ + H2O <=> 2-Oxoglutarate + Ammonia + NADPH + H+ (R00248, EC 1.4.1.4). Catalysed by glutamate dehydrogenase (NADP+): gdhA (GWO64_004565).
- 5-Oxopentanoate <=> Glutarate. 5-Oxopentanoate + NAD+ + H2O <=> Glutarate + NADH + H+ (R02401, EC 1.2.1.20). Catalysed by succinate-semialdehyde dehydrogenase / glutarate-semialdehyde dehydrogenase: GWO64_003725, GWO64_011755.
- Glycine <=> L-Serine. 5,10-Methylenetetrahydrofolate + Glycine + H2O <=> Tetrahydrofolate + L-Serine (R00945, EC 2.1.2.1). Catalysed by glycine hydroxymethyltransferase: GWO64_007910.
- D-Glycerate <=> 2-Phospho-D-glycerate. D-Glycerate + ATP <=> 2-Phospho-D-glycerate + ADP (R08572, EC 2.7.1.165). Catalysed by glycerate 2-kinase: GWO64_004560.
- 2-Phospho-D-glycerate <=> Phosphoenolpyruvate. 2-Phospho-D-glycerate <=> Phosphoenolpyruvate + H2O (R00658, EC 4.2.1.11). Catalysed by enolase 1/2/3: eno (GWO64_007990).
- Formate + Tetrahydrofolate <=> 10-Formyltetrahydrofolate. Tetrahydrofolate + Formate + ATP <=> ADP + Orthophosphate + 10-Formyltetrahydrofolate (R00943, EC 6.3.4.3). Catalysed by formate--tetrahydrofolate ligase: GWO64_006160.
- 10-Formyltetrahydrofolate <=> 5,10-Methenyltetrahydrofolate. 5,10-Methenyltetrahydrofolate + H2O <=> 10-Formyltetrahydrofolate + H+ (R01655, EC 3.5.4.9). Catalysed by methylenetetrahydrofolate dehydrogenase (NADP+) / methenyltetrahydrofolate cyclohydrolase: GWO64_002665.
- 5,10-Methenyltetrahydrofolate <=> 5,10-Methylenetetrahydrofolate. 5,10-Methylenetetrahydrofolate + NADP+ <=> 5,10-Methenyltetrahydrofolate + NADPH (R01220, EC 1.5.1.5). Catalysed by methylenetetrahydrofolate dehydrogenase (NADP+) / methenyltetrahydrofolate cyclohydrolase: GWO64_002665.
- 5,10-Methylenetetrahydrofolate <=> 5-Methyltetrahydrofolate. 5-Methyltetrahydrofolate + NAD+ <=> 5,10-Methylenetetrahydrofolate + NADH + H+ (R07168, EC 1.5.1.54). Catalysed by methylenetetrahydrofolate reductase (NADH): GWO64_000105.
- (2R)-3-Sulfolactate <=> 3-Sulfopyruvate. (2R)-3-Sulfolactate + NAD+ <=> 3-Sulfopyruvate + NADH + H+ (R07136, EC 1.1.1.37). Catalysed by malate dehydrogenase: GWO64_003255.
- L-Aspartate <=> 4-Phospho-L-aspartate. ATP + L-Aspartate <=> ADP + 4-Phospho-L-aspartate (R00480, EC 2.7.2.4). Catalysed by aspartate kinase: GWO64_001025.
- 4-Phospho-L-aspartate <=> L-Aspartate 4-semialdehyde. L-Aspartate 4-semialdehyde + Orthophosphate + NADP+ <=> 4-Phospho-L-aspartate + NADPH + H+ (R02291, EC 1.2.1.11). Catalysed by aspartate-semialdehyde dehydrogenase: GWO64_001030.
- Ascorbate <=> L-Ascorbate 6-phosphate. Protein N(pi)-phospho-L-histidine + Ascorbate <=> Protein histidine + L-Ascorbate 6-phosphate (R07671, EC 2.7.1.194). Catalysed by ascorbate PTS system EIIC component: GWO64_003795.
- D-Fructose 6-phosphate <=> D-Fructose 1,6-bisphosphate. ATP + D-Fructose 6-phosphate <=> ADP + D-Fructose 1,6-bisphosphate (R00756, EC 2.7.1.11). Catalysed by ATP-dependent phosphofructokinase / diphosphate-dependent phosphofructokinase: GWO64_007040.
- Nitrate <=> Nitrite. Nitrate + Hydroquinone <=> Nitrite + Quinone + H2O (R09497, EC 1.7.5.1). Catalysed by nitrate reductase / nitrite oxidoreductase, alpha subunit: GWO64_007280; nitrate reductase / nitrite oxidoreductase, beta subunit: narH; nitrate reductase gamma subunit: narI.
- Acetaldehyde <=> Acetate. Acetaldehyde + NADP+ + H2O <=> Acetate + NADPH + H+ (R00711, EC 1.2.1.-). Catalysed by aldehyde dehydrogenase: GWO64_010915.
- Succinate <=> Succinyl-CoA. Succinyl-CoA + Acetate <=> Acetyl-CoA + Succinate (R10343, EC 2.8.3.18). Catalysed by succinyl-CoA:acetate CoA-transferase: GWO64_010115.
- Pyruvate <=> Phosphoenolpyruvate. ATP + Pyruvate <=> ADP + Phosphoenolpyruvate (R00200, EC 2.7.1.40). Catalysed by pyruvate kinase: pyk (GWO64_004545).
- Pyruvate <=> Acetyl-CoA. Pyruvate + CoA + NAD+ <=> Acetyl-CoA + CO2 + NADH + H+ (R00209, EC 1.2.1.104). Catalysed by pyruvate dehydrogenase E1 component: aceE (GWO64_003855); dihydrolipoyl dehydrogenase: lpdA (GWO64_001280); pyruvate dehydrogenase E2 component (dihydrolipoyllysine-residue acetyltransferase): sucB (GWO64_004050).
- Pyruvate <=> Acetyl-CoA. Acetyl-CoA + Formate <=> CoA + Pyruvate (R00212, EC 2.3.1.54). Catalysed by formate C-acetyltransferase: pflB (GWO64_002835).
- Succinate semialdehyde <=> Succinate. Succinate semialdehyde + NAD+ + H2O <=> Succinate + NADH + H+ (R00713, EC 1.2.1.16). Catalysed by succinate-semialdehyde dehydrogenase / glutarate-semialdehyde dehydrogenase: GWO64_003725, GWO64_011755.
- Succinate semialdehyde <=> Succinate. Succinate semialdehyde + NADP+ + H2O <=> Succinate + NADPH + H+ (R00714, EC 1.2.1.16, 1.2.1.79). Catalysed by succinate-semialdehyde dehydrogenase / glutarate-semialdehyde dehydrogenase: GWO64_003725, GWO64_011755.
- Oxaloacetate <=> Phosphoenolpyruvate. GTP + Oxaloacetate <=> GDP + Phosphoenolpyruvate + CO2 (R00431, EC 4.1.1.32). Catalysed by phosphoenolpyruvate carboxykinase (GTP): GWO64_011220.
- Oxaloacetate <=> Phosphoenolpyruvate. ITP + Oxaloacetate <=> IDP + Phosphoenolpyruvate + CO2 (R00726, EC 4.1.1.32). Catalysed by phosphoenolpyruvate carboxykinase (GTP): GWO64_011220.
- 2-Oxoglutarate <=> Succinyl-CoA. 2-Oxoglutarate + CoA + NAD+ <=> Succinyl-CoA + CO2 + NADH + H+ (R08549, EC 1.2.1.105). Catalysed by dihydrolipoyl dehydrogenase: lpdA; multifunctional 2-oxoglutarate metabolism enzyme: GWO64_007555.
- L-Glutamate <=> L-Glutamyl-tRNA(Glu). tRNA(Glu) + L-Glutamate + ATP <=> L-Glutamyl-tRNA(Glu) + Diphosphate + AMP (R05578, EC 6.1.1.17). Catalysed by glutamyl-tRNA synthetase: gluQRS (GWO64_000940), GWO64_006895.
- L-Glutamyl-tRNA(Glu) <=> (S)-4-Amino-5-oxopentanoate. L-Glutamyl-tRNA(Glu) + NADPH + H+ <=> (S)-4-Amino-5-oxopentanoate + tRNA(Glu) + NADP+ (R04109, EC 1.2.1.70). Catalysed by glutamyl-tRNA reductase: GWO64_001515.
- (S)-4-Amino-5-oxopentanoate <=> 5-Aminolevulinate. 5-Aminolevulinate <=> (S)-4-Amino-5-oxopentanoate (R02272, EC 5.4.3.8). Catalysed by glutamate-1-semialdehyde 2,1-aminomutase: hemL (GWO64_001565).
- 5-Aminolevulinate <=> Porphobilinogen. 2 5-Aminolevulinate <=> Porphobilinogen + 2 H2O (R00036, EC 4.2.1.24). Catalysed by porphobilinogen synthase: hemB (GWO64_001530).
- Porphobilinogen <=> Hydroxymethylbilane. 4 Porphobilinogen + H2O <=> Hydroxymethylbilane + 4 Ammonia (R00084, EC 2.5.1.61). Catalysed by hydroxymethylbilane synthase: hemC (GWO64_001520).
- Hydroxymethylbilane <=> Uroporphyrinogen III. Hydroxymethylbilane <=> Uroporphyrinogen III + H2O (R03165, EC 4.2.1.75). Catalysed by uroporphyrinogen III methyltransferase / synthase: GWO64_001525.
- Uroporphyrinogen III <=> Precorrin 2. 2 S-Adenosyl-L-methionine + Uroporphyrinogen III <=> 2 S-Adenosyl-L-homocysteine + Precorrin 2 (R03194, EC 2.1.1.107). Catalysed by uroporphyrin-III C-methyltransferase: cobA (GWO64_009065); uroporphyrinogen III methyltransferase / synthase: GWO64_001525.
- 3-Phospho-D-glycerate <=> 3-Phosphonooxypyruvate. 3-Phospho-D-glycerate + NAD+ <=> 3-Phosphonooxypyruvate + NADH + H+ (R01513, EC 1.1.1.95). Catalysed by D-3-phosphoglycerate dehydrogenase / 2-oxoglutarate reductase: GWO64_006955.
- D-Fructose 6-phosphate <=> D-Fructose 1,6-bisphosphate. Diphosphate + D-Fructose 6-phosphate <=> Orthophosphate + D-Fructose 1,6-bisphosphate (R00764, EC 2.7.1.90). Catalysed by ATP-dependent phosphofructokinase / diphosphate-dependent phosphofructokinase: GWO64_007040.
- D-Ribose 5-phosphate <=> 5-Phospho-alpha-D-ribose 1-diphosphate. ATP + D-Ribose 5-phosphate <=> AMP + 5-Phospho-alpha-D-ribose 1-diphosphate (R01049, EC 2.7.6.1). Catalysed by ribose-phosphate pyrophosphokinase: GWO64_008090.
- L-Serine <=> O-Acetyl-L-serine. L-Serine + Acetyl-CoA <=> O-Acetyl-L-serine + CoA (R00586, EC 2.3.1.30). Catalysed by serine O-acetyltransferase: cysE (GWO64_009975).
- Hydrogen sulfide + O-Acetyl-L-serine <=> Acetate + L-Cysteine. O-Acetyl-L-serine + Hydrogen sulfide <=> L-Cysteine + Acetate (R00897, EC 2.5.1.47). Catalysed by cysteine synthase: cysK (GWO64_009970).
- L-Serine <=> 5,10-Methylenetetrahydromethanopterin. L-Serine + 5,6,7,8-Tetrahydromethanopterin <=> 5,10-Methylenetetrahydromethanopterin + Glycine + H2O (R09099, EC 2.1.2.1). Catalysed by glycine hydroxymethyltransferase: GWO64_007910.
- 2-Phospho-D-glycerate <=> 3-Phospho-D-glycerate (R01518, EC 5.4.2.11). Catalysed by 2,3-bisphosphoglycerate-dependent phosphoglycerate mutase: GWO64_001455.
- alpha-D-Glucose 6-phosphate <=> beta-D-Fructose 6-phosphate (R02740, EC 5.3.1.9). Catalysed by glucose-6-phosphate isomerase: pgi.
- Formate <=> CO2. Formate + NAD+ <=> H+ + CO2 + NADH (R00519, EC 1.17.1.9). Catalysed by formate dehydrogenase major subunit: GWO64_007765, GWO64_007770; formate dehydrogenase iron-sulfur subunit: GWO64_007760.
- D-Gluconic acid <=> 6-Phospho-D-gluconate. ATP + D-Gluconic acid <=> ADP + 6-Phospho-D-gluconate (R01737, EC 2.7.1.12). Catalysed by gluconokinase: GWO64_009190.
- L-Aspartate 4-semialdehyde <=> (2S,4S)-4-Hydroxy-2,3,4,5-tetrahydrodipicolinate. L-Aspartate 4-semialdehyde + Pyruvate <=> (2S,4S)-4-Hydroxy-2,3,4,5-tetrahydrodipicolinate + H2O (R10147, EC 4.3.3.7). Catalysed by 4-hydroxy-tetrahydrodipicolinate synthase: dapA (GWO64_004980), GWO64_011095.
- L-2,4-Diaminobutanoate <=> 1,3-Diaminopropane. L-2,4-Diaminobutanoate <=> 1,3-Diaminopropane + CO2 (R07650, EC 4.1.1.86). Catalysed by L-2,4-diaminobutyrate decarboxylase: GWO64_002260.
- Ammonia <=> L-Glutamine. ATP + L-Glutamate + Ammonia <=> ADP + Orthophosphate + L-Glutamine (R00253, EC 6.3.1.2). Catalysed by glutamine synthetase: GWO64_003950, glnA (GWO64_004010).
- 3'-Phosphoadenylyl sulfate <=> Adenylyl sulfate. 3'-Phosphoadenylyl sulfate + H2O <=> Adenylyl sulfate + Orthophosphate (R00508, EC 3.1.3.7). Catalysed by 3'(2'), 5'-bisphosphate nucleotidase: GWO64_008485; bifunctional oligoribonuclease and PAP phosphatase NrnA: GWO64_004920.
- O-Succinyl-L-homoserine + Hydrogen sulfide <=> L-Homocysteine + Succinate (R01288, EC 2.5.1.48). Catalysed by cystathionine gamma-synthase: GWO64_003135.
- Thiosulfate <=> Sulfite. Thiosulfate + Cyanide ion <=> Sulfite + Thiocyanate (R01931, EC 2.8.1.1). Catalysed by thiosulfate/3-mercaptopyruvate sulfurtransferase: GWO64_009740, GWO64_010880.
- D-Glucose 1-phosphate <=> UDP-glucose. UTP + D-Glucose 1-phosphate <=> Diphosphate + UDP-glucose (R00289, EC 2.7.7.9). Catalysed by UTP--glucose-1-phosphate uridylyltransferase: GWO64_008340.
- UDP-glucose <=> UDP-glucuronate. UDP-glucose + H2O + 2 NAD+ <=> UDP-glucuronate + 2 NADH + 2 H+ (R00286, EC 1.1.1.22). Catalysed by UDPglucose 6-dehydrogenase: GWO64_011030.
- O-Phospho-L-serine <=> L-Serine. O-Phospho-L-serine + H2O <=> L-Serine + Orthophosphate (R00582, EC 3.1.3.3). Catalysed by phosphoserine phosphatase: serB (GWO64_002750).
- Ethanol <=> Acetaldehyde. Ethanol + NADP+ <=> Acetaldehyde + NADPH + H+ (R00746, EC 1.1.1.2). Catalysed by alcohol dehydrogenase (NADP+): GWO64_007025.
- D-Fructose 1-phosphate <=> Glycerone phosphate. D-Fructose 1-phosphate <=> Glycerone phosphate + D-Glyceraldehyde (R02568, EC 4.1.2.13). Catalysed by fructose-bisphosphate aldolase, class II: fbaA.
- alpha-D-Glucose <=> beta-D-Glucose (R01602, EC 5.1.3.3). Catalysed by aldose 1-epimerase: GWO64_009620.
- beta-D-Glucose <=> beta-D-Glucose 6-phosphate. ATP + beta-D-Glucose <=> ADP + beta-D-Glucose 6-phosphate (R01600, EC 2.7.1.2). Catalysed by glucokinase: GWO64_004165, GWO64_011100.
- beta-D-Glucose <=> beta-D-Glucose 6-phosphate. Polyphosphate + beta-D-Glucose <=> Polyphosphate + beta-D-Glucose 6-phosphate (R02187, EC 2.7.1.63). Catalysed by polyphosphate glucokinase: GWO64_005265.
- alpha-D-Glucose <=> alpha-D-Glucose 6-phosphate. ATP + alpha-D-Glucose <=> ADP + alpha-D-Glucose 6-phosphate (R01786, EC 2.7.1.2). Catalysed by glucokinase: GWO64_004165, GWO64_011100.
- alpha-D-Glucose <=> alpha-D-Glucose 6-phosphate. Polyphosphate + alpha-D-Glucose <=> Polyphosphate + alpha-D-Glucose 6-phosphate (R02189, EC 2.7.1.63). Catalysed by polyphosphate glucokinase: GWO64_005265.
- Benzoyl phosphate <=> Benzoate. Benzoyl phosphate + H2O <=> Benzoate + Orthophosphate (R01421, EC 3.6.1.7). Catalysed by acylphosphatase: GWO64_004595.
- L-Homoserine <=> O-Phospho-L-homoserine. ATP + L-Homoserine <=> ADP + O-Phospho-L-homoserine (R01771, EC 2.7.1.39). Catalysed by homoserine kinase: GWO64_007335.
- O-Phospho-L-homoserine <=> L-Threonine. O-Phospho-L-homoserine + H2O <=> L-Threonine + Orthophosphate (R01466, EC 4.2.3.1). Catalysed by threonine synthase: GWO64_003985.
- L-Homoserine <=> L-Aspartate 4-semialdehyde. L-Homoserine + NAD+ <=> L-Aspartate 4-semialdehyde + NADH + H+ (R01773, EC 1.1.1.3). Catalysed by homoserine dehydrogenase: GWO64_007340.
- L-Homoserine <=> L-Aspartate 4-semialdehyde. L-Homoserine + NADP+ <=> L-Aspartate 4-semialdehyde + NADPH + H+ (R01775, EC 1.1.1.3). Catalysed by homoserine dehydrogenase: GWO64_007340.
- L-Homoserine <=> O-Succinyl-L-homoserine. Succinyl-CoA + L-Homoserine <=> CoA + O-Succinyl-L-homoserine (R01777, EC 2.3.1.46). Catalysed by homoserine O-acetyltransferase/O-succinyltransferase: GWO64_002680.
- (S)-Lactate <=> Pyruvate. (S)-Lactate + NAD+ <=> Pyruvate + NADH + H+ (R00703, EC 1.1.1.27). Catalysed by L-lactate dehydrogenase: GWO64_011440.
- N-Succinyl-LL-2,6-diaminoheptanedioate <=> LL-2,6-Diaminoheptanedioate. N-Succinyl-LL-2,6-diaminoheptanedioate + H2O <=> Succinate + LL-2,6-Diaminoheptanedioate (R02734, EC 3.5.1.18). Catalysed by succinyl-diaminopimelate desuccinylase: GWO64_007625.
- LL-2,6-Diaminoheptanedioate <=> meso-2,6-Diaminoheptanedioate (R02735, EC 5.1.1.7). Catalysed by diaminopimelate epimerase: GWO64_005090.
- meso-2,6-Diaminoheptanedioate <=> L-Lysine. meso-2,6-Diaminoheptanedioate <=> L-Lysine + CO2 (R00451, EC 4.1.1.20). Catalysed by diaminopimelate decarboxylase: lysA (GWO64_007345).
- D-Fructose <=> D-Fructose 1-phosphate. Protein N(pi)-phospho-L-histidine + D-Fructose <=> Protein histidine + D-Fructose 1-phosphate (R03232, EC 2.7.1.202). Catalysed by fructose PTS system EIIBC or EIIC component: GWO64_005130.
- 2-Carboxy-2,5-dihydro-5-oxofuran-2-acetate <=> 2-Oxo-2,3-dihydrofuran-5-acetate. 2-Carboxy-2,5-dihydro-5-oxofuran-2-acetate <=> 2-Oxo-2,3-dihydrofuran-5-acetate + CO2 (R03470, EC 4.1.1.44). Catalysed by 4-carboxymuconolactone decarboxylase: GWO64_004325.
- D-Allose 6-phosphate <=> D-Allulose 6-phosphate (R09030, EC 5.3.1.6). Catalysed by ribose 5-phosphate isomerase B: GWO64_003190.
- O-Phospho-L-serine <=> 3-Phosphonooxypyruvate. O-Phospho-L-serine + 2-Oxoglutarate <=> 3-Phosphonooxypyruvate + L-Glutamate (R04173, EC 2.6.1.52). Catalysed by phosphoserine aminotransferase: serC (GWO64_008605).
- 2,3,4,5-Tetrahydrodipicolinate <=> (2S,4S)-4-Hydroxy-2,3,4,5-tetrahydrodipicolinate. 2,3,4,5-Tetrahydrodipicolinate + NAD+ + H2O <=> (2S,4S)-4-Hydroxy-2,3,4,5-tetrahydrodipicolinate + NADH + H+ (R04198, EC 1.17.1.8). Catalysed by 4-hydroxy-tetrahydrodipicolinate reductase: GWO64_004970.
- 2,3,4,5-Tetrahydrodipicolinate <=> (2S,4S)-4-Hydroxy-2,3,4,5-tetrahydrodipicolinate. 2,3,4,5-Tetrahydrodipicolinate + NADP+ + H2O <=> (2S,4S)-4-Hydroxy-2,3,4,5-tetrahydrodipicolinate + NADPH + H+ (R04199, EC 1.17.1.8). Catalysed by 4-hydroxy-tetrahydrodipicolinate reductase: GWO64_004970.
- 2,3,4,5-Tetrahydrodipicolinate <=> N-Succinyl-2-L-amino-6-oxoheptanedioate. Succinyl-CoA + 2,3,4,5-Tetrahydrodipicolinate + H2O <=> CoA + N-Succinyl-2-L-amino-6-oxoheptanedioate (R04365, EC 2.3.1.117). Catalysed by 2,3,4,5-tetrahydropyridine-2,6-dicarboxylate N-succinyltransferase: dapD (GWO64_007635).
- N-Succinyl-LL-2,6-diaminoheptanedioate <=> N-Succinyl-2-L-amino-6-oxoheptanedioate. N-Succinyl-LL-2,6-diaminoheptanedioate + 2-Oxoglutarate <=> N-Succinyl-2-L-amino-6-oxoheptanedioate + L-Glutamate (R04475, EC 2.6.1.17). Catalysed by acetylornithine/N-succinyldiaminopimelate aminotransferase: GWO64_006620.
- Trinitrotoluene <=> 4-Hydroxylamino-2,6-dinitrotoluene. Trinitrotoluene + 2 NADPH + 2 H+ <=> 4-Hydroxylamino-2,6-dinitrotoluene + 2 NADP+ + H2O (R08014, EC 1.-.-.-). Catalysed by N-ethylmaleimide reductase: GWO64_003825.
- Trinitrotoluene <=> 4-Hydroxylamino-2,6-dinitrotoluene. Trinitrotoluene + 2 NADH + 2 H+ <=> 4-Hydroxylamino-2,6-dinitrotoluene + 2 NAD+ + H2O (R08017, EC 1.-.-.-). Catalysed by N-ethylmaleimide reductase: GWO64_003825.
- Trinitrotoluene <=> 2-Hydroxylamino-4,6-dinitrotoluene. Trinitrotoluene + 2 NADH + 2 H+ <=> 2-Hydroxylamino-4,6-dinitrotoluene + 2 NAD+ + H2O (R08042, EC 1.-.-.-). Catalysed by N-ethylmaleimide reductase: GWO64_003825.
- Methanesulfonic acid <=> Sulfite. Methanesulfonic acid + Reduced FMN + Oxygen <=> FMN + Sulfite + H2O + Formaldehyde (R10206, EC 1.14.14.34, 1.14.14.5). Catalysed by FMN reductase: GWO64_005565.

Name of this pathway: Microbial metabolism in diverse environments - Corynebacterium macginleyi
KEGG pathway cmf01120
Class: Pathway map

## Modules complete in this genome
- Pentose phosphate pathway (Pentose phosphate cycle) (M00004)
- Pentose phosphate pathway, oxidative phase, glucose-6P => ribulose-5P (M00006)
- Pentose phosphate pathway, non-oxidative phase, fructose-6P => ribose-5P (M00007)
- Phosphate acetyltransferase-acetate kinase pathway, acetyl-CoA => acetate (M00579)
